AGORA2 Salmonella enterica subsp enterica serovar Thompson str 2010K 1863: Reactions with no subsystem
Organism: Salmonella enterica subsp enterica serovar Thompson str 2010K 1863
31 reactions and 18 genes.

1. ATP synthase (four protons for one ATP), periplasmatic (ATPS4pp)
   ADP [cytosol] + 4 H+ [periplasm] + phosphate [cytosol] → ATP [cytosol] + H2O [cytosol] + 3 H+ [cytosol]

2. cytochrome oxidase bd (ubiquinol-8: 2 protons), periplasmatic (CYTBDpp)
   2 H+ [cytosol] + 0.5 O2 [cytosol] + Ubiquinol-8 [cytosol] → H2O [cytosol] + 2 H+ [periplasm] + Ubiquinone-8 [cytosol]

3. formate dehydrogenase (quinone-8: 2 protons), periplasmatic (FDH2pp)
   Formate [cytosol] + 3 H+ [cytosol] + Ubiquinone-8 [cytosol] → CO2 [cytosol] + 2 H+ [periplasm] + Ubiquinol-8 [cytosol]

4. frdo (FRDO), EC 1.18.1.2
   Reduced ferredoxin + NADP+ → Oxidized ferredoxin + H+ + NADPH  (cytosol)
   Genes: C764_RS0117320

5. hydrogenase (ubiquinone-8: 2 protons), periplasmatic (HYD1pp)
   Hydrogen [cytosol] + 2 H+ [cytosol] + Ubiquinone-8 [cytosol] → 2 H+ [periplasm] + Ubiquinol-8 [cytosol]

6. NADH dehydrogenase (ubiquinone-8 ) (NADH5), EC 1.6.5.3
   H+ + NADH + Ubiquinone-8 → NAD+ + Ubiquinol-8  (cytosol)
   Genes: C764_RS0119160

7. NADH dehydrogenase (ubiquinone-8 & 3.5 protons), periplasmatic (NADH6pp)
   4.5 H+ [cytosol] + NADH [cytosol] + Ubiquinone-8 [cytosol] → 3.5 H+ [periplasm] + NAD+ [cytosol] + Ubiquinol-8 [cytosol]

8. Nitrate reductase (Ubiquinol-8), periplasmatic (NO3R1pp)
   2 H+ [cytosol] + Nitrate [cytosol] + Ubiquinol-8 [cytosol] → H2O [cytosol] + 2 H+ [periplasm] + Nitrite [cytosol] + Ubiquinone-8 [cytosol]

9. nitrite Reductase (NADH) (NTRIR2x), EC 1.7.1.15
   5 H+ + 3 NADH + Nitrite → 2 H2O + 3 NAD+ + Ammonium  (cytosol)
   Genes: 1235460.3.194_50.peg

10. Nitrite reductase (NADP) (NTRIR2y), EC 1.7.1.4
   5 H+ + 3 NADPH + Nitrite → 2 H2O + 3 NADP+ + Ammonium  (cytosol)
   Genes: 1235460.3.194_50.peg

11. Cytochrome c nitrite reductase (NTRIR5), EC 1.7.2.2
   6 Ferricytochrome c + 2 H2O + Ammonium ⇌ 6 Ferrocytochrome C + 8 H+ + Nitrite  (cytosol)
   Genes: C764_RS0116600

12. Respiratory nitrate reductase, periplasmic (Ubiquinol), periplasmatic (NO3rPuqpp)
   Nitrate [periplasm] + Ubiquinol-8 [cytosol] → H2O [periplasm] + Nitrite [periplasm] + Ubiquinone-8 [cytosol]

13. Ammonia-forming cytochrome c nitrite reductase, periplasmic (Menaquinol), periplasmatic (NO2rPmqpp)
   2 H+ [periplasm] + 3 Menaquinol 8 [cytosol] + Nitrite [periplasm] → 2 H2O [periplasm] + 3 Menaquinone 8 [cytosol] + Ammonium [periplasm]

14. Hydrogenase (menaquinone8: 2 protons), periplasmatic (HYD2pp)
   Hydrogen [cytosol] + 2 H+ [cytosol] + Menaquinone 8 [cytosol] → 2 H+ [periplasm] + Menaquinol 8 [cytosol]

15. Cytochrome oxidase, proton pump (Menaquinol), periplasmatic (CYOmqpp)
   4 H+ [cytosol] + Menaquinol 8 [cytosol] + 0.5 O2 [cytosol] → H2O [cytosol] + 4 H+ [periplasm] + Menaquinone 8 [cytosol]

16. NADH dehydrogenase (menaquinone-8 & 0 protons) (NADH10), EC 1.6.5.3
   H+ + Menaquinone 8 + NADH → Menaquinol 8 + NAD+  (cytosol)
   Genes: C764_RS0119160

17. cytochrome oxidase bd (menaquinol-8: 2 protons), periplasmatic (CYTBD2pp)
   2 H+ [cytosol] + Menaquinol 8 [cytosol] + 0.5 O2 [cytosol] → H2O [cytosol] + 2 H+ [periplasm] + Menaquinone 8 [cytosol]

18. bio1
   0.0030965 10-Formyltetrahydrofolate + 0.0030965 2-Demethylmenaquinone 8 + 0.0030965 5-Methyltetrahydrofolate + 0.0030965 acyl carrier protein + 0.025011 Peptidoglycan polymer (n subunits) + 0.0030965 Adenosylcobalamin + 0.42793 L-alanine + 0.0030965 S-Adenosyl-L-methionine + 0.2467 L-arginine + 0.20083 L-asparagine + 0.20083 L-aspartate + 40.1102 ATP + 0.0030965 calcium(2+) + 0.0030965 Chloride + 0.010648 cardiolipin (tetraoctadecanoyl, n-C18:0) + 0.010648 cardiolipin (14-methyl-hexadecanoyl, anteiso-C17) + 0.010648 cardiolipin (15-methyl-hexadecanoyl, iso-C17) + 0.0030965 CoA + 0.0030965 Co2+ + 0.025011 core oligosaccharide lipid A + 0.084104 CTP + 0.0030965 Cu2+ + 0.076147 L-cysteine + 0.015251 dATP + 0.016789 dCTP + 0.016789 dGTP + DNA replication + 0.02504 dTDP-L-rhamnose + 0.015251 dTTP + 0.0030965 FAD + 0.0030965 Fe2+ + 0.0030965 Fe3+ + 0.21909 L-glutamine + 0.21909 L-glutamate + 0.50987 Glycine + 0.0030965 Reduced glutathione + 0.13541 GTP + 35.5403 H2O + 0.079264 L-histidine + 0.2418 L-isoleucine + 0.0030965 potassium + 0.02504 KDO(2)-lipid IV(A) with laurate + 0.37539 L-leucine + 0.28544 L-lysine + 0.1278 L-methionine + 0.0030965 magnesium + 0.0030965 Mn2+ + 0.0030965 Menaquinone 8 + 0.0030965 NAD+ + 0.0030965 NADP+ + 0.010648 phosphatidylethanolamine (dioctadecanoyl, n-C18:0) + 0.010648 Phosphatidylethanolamine (14-methyl-hexadecanoyl, anteiso-C17) + 0.010648 Phosphatidylethanolamine (15-methyl-hexadecanoyl, iso-C17) + 0.010648 Phosphatidylglycerol (dioctadecanoyl, n-C18:0) + 0.010648 Phosphatidylglycerol (14-methyl-hexadecanoyl, anteiso-C17) + 0.010648 Phosphatidylglycerol (15-methyl-hexadecanoyl, iso-C17) + 0.15452 L-phenylalanine + 0.0030965 Protoheme + 0.18435 L-proline + Protein biosynthesis + 0.0030965 Putrescine + 0.0030965 Pyridoxal 5-phosphate + 0.0030965 Ubiquinone-8 + 0.0030965 Riboflavin + RNA transcription + 0.17946 L-serine + 0.0030965 Siroheme + 0.0030965 sulfate + 0.0030965 Spermidine + 0.0030965 5,6,7,8-Tetrahydrofolate + 0.0030965 Thiamine diphosphate + 0.21107 L-threonine + 0.047202 L-tryptophan + 0.12068 L-tyrosine + 0.025011 Undecaprenyl diphosphate + 0.090832 UTP + 0.35223 L-valine + 0.0030965 Zinc → 0.025011 Peptidoglycan polymer (n-1 subunits) + 40 ADP + 0.0030965 apoprotein + Produced biomass + 0.0030965 Cobinamide + 0.0030965 5,6-Dimethylbenzimidazole + 40 H+ + 39.9969 phosphate + 0.4846 Diphosphate  (cytosol)

19. Dimethyl sulfoxide reductase (Menaquinol 8) (DMSOR1), EC 1.8.5.3
   Dimethyl sulfoxide + Menaquinol 8 → Dimethyl sulfide + H2O + Menaquinone 8  (cytosol)
   Genes: (C764_RS0122600 or C764_RS0118410) and (C764_RS0122595 or C764_RS0118405 or C764_RS0107900) and (C764_RS0107890 or C764_RS0118415 or C764_RS0122605)

20. Dimethyl sulfoxide reductase (Menaquinol), periplasmatic (DMSORmqpp)
   Dimethyl sulfoxide [periplasm] + Menaquinol 8 [cytosol] → Dimethyl sulfide [periplasm] + H2O [periplasm] + Menaquinone 8 [cytosol]

21. Nitrate reductase (Menaquinol-8), periplasmatic (NO3R2pp)
   2 H+ [cytosol] + Menaquinol 8 [cytosol] + Nitrate [cytosol] → H2O [cytosol] + 2 H+ [periplasm] + Menaquinone 8 [cytosol] + Nitrite [cytosol]

22. Respiratory nitrate reductase, periplasmic (Menaquinol), periplasmatic (NO3rPmqpp)
   Menaquinol 8 [cytosol] + Nitrate [periplasm] → H2O [periplasm] + Menaquinone 8 [cytosol] + Nitrite [periplasm]

23. Ammonia-forming cytochrome c nitrite reductase, periplasmic (Ubiquinol), periplasmatic (NO2rPuqpp)
   2 H+ [periplasm] + Nitrite [periplasm] + 3 Ubiquinol-8 [cytosol] → 2 H2O [periplasm] + Ammonium [periplasm] + 3 Ubiquinone-8 [cytosol]

24. Trimethylamine N-oxide reductase (menaquinol 8) (TMAOR1), EC 1.6.6.9
   H+ + Menaquinol 8 + Trimethylamine N-oxide → H2O + Menaquinone 8 + trimethylamine  (cytosol)
   Genes: (C764_RS0118415 or C764_RS0107890 or C764_RS0122605) and (C764_RS0118405 or C764_RS0122595 or C764_RS0107900) and (C764_RS0122600 or C764_RS0118410)

25. Trimethylamine N-oxide reductase menaquinol 8 (extracellular) irreversible, periplasmatic (TMAOR1epp)
   H+ [periplasm] + Menaquinol 8 [cytosol] + Trimethylamine N-oxide [periplasm] → H2O [periplasm] + Menaquinone 8 [cytosol] + trimethylamine [periplasm]

26. Trimethylamine N-oxide reductase demethylmenaquinol 8 (extracellular), periplasmatic (TMAOR2epp)
   2-Demethylmenaquinol 8 [cytosol] + H+ [periplasm] + Trimethylamine N-oxide [periplasm] ⇌ 2-Demethylmenaquinone 8 [cytosol] + H2O [periplasm] + trimethylamine [periplasm]

27. Hydrogenase (Demethylmenaquinone-8: 2 protons) (HYD3), EC 1.12.99.6
   2-Demethylmenaquinone 8 + Hydrogen → 2-Demethylmenaquinol 8  (cytosol)
   Genes: (C764_RS0109280 or C764_RS0119295 or C764_RS0110860) and (C764_RS0119310 or C764_RS0110855 or C764_RS0109275)

28. Dimethyl sulfoxide reductase (Demethylmenaquinol 8) (DMSOR2), EC 1.8.5.3
   2-Demethylmenaquinol 8 + Dimethyl sulfoxide → 2-Demethylmenaquinone 8 + Dimethyl sulfide + H2O  (cytosol)
   Genes: (C764_RS0122605 or C764_RS0107890 or C764_RS0118415) and (C764_RS0107900 or C764_RS0122595 or C764_RS0118405) and (C764_RS0118410 or C764_RS0122600)

29. NADH dehydrogenase (demethylmenaquinone-8 & 0 protons) (NADH9), EC 1.6.5.3
   2-Demethylmenaquinone 8 + H+ + NADH → 2-Demethylmenaquinol 8 + NAD+  (cytosol)
   Genes: C764_RS0119160

30. Dimethyl sulfoxide reductase (2-demethylmenaquinone), periplasmatic (DMSORdmqpp)
   2-Demethylmenaquinol 8 [cytosol] + Dimethyl sulfoxide [periplasm] → 2-Demethylmenaquinone 8 [cytosol] + Dimethyl sulfide [periplasm] + H2O [periplasm]

31. Trimethylamine N-oxide reductase (demethylmenaquinol 8) (TMAOR2), EC 1.6.6.9
   2-Demethylmenaquinol 8 + H+ + Trimethylamine N-oxide → 2-Demethylmenaquinone 8 + H2O + trimethylamine  (cytosol)
   Genes: (C764_RS0122605 or C764_RS0118415 or C764_RS0107890) and (C764_RS0107900 or C764_RS0118405 or C764_RS0122595) and (C764_RS0122600 or C764_RS0118410)

Genes: C764_RS0122600, C764_RS0118410, C764_RS0122595, C764_RS0118405, C764_RS0107900, C764_RS0107890, C764_RS0118415, C764_RS0122605, C764_RS0117320, C764_RS0109280, C764_RS0119295, C764_RS0110860, C764_RS0119310, C764_RS0110855, C764_RS0109275, C764_RS0119160, 1235460.3.194_50.peg, C764_RS0116600